A KEGG organism pathway
Organism: Helicobacter pylori F57 (Prokaryotes > Bacteria > Campylobacterota > Helicobacter)
Genes are placed on KEGG's reference pathway by orthology. The organism may not use every step.

[Genes]
  HPF57_r03: 16S ribosomal RNA [K01977]
  HPF57_r06: 16S ribosomal RNA [K01977]
  HPF57_r02: 23S ribosomal RNA [K01980]
  HPF57_r05: 23S ribosomal RNA [K01980]
  HPF57_r01: 5S ribosomal RNA [K01985]
  HPF57_r04: 5S ribosomal RNA [K01985]
  rpsA (HPF57_1018): 30S ribosomal protein S1 [K02945]
  rpsB (HPF57_1471): 30S ribosomal protein S2 [K02967]
  rpsC (HPF57_1269): 30S ribosomal protein S3 [K02982]
  rpsD (HPF57_1250): 30S ribosomal protein S4 [K02986]
  rpsE (HPF57_1258): 30S ribosomal protein S5 [K02988]
  rpsF (HPF57_1205): 30S ribosomal protein S6 [K02990]
  rpsG (HPF57_1157): 30S ribosomal protein S7 [K02992]
  rpsH (HPF57_1261): 30S ribosomal protein S8 [K02994]
  rpsI (HPF57_0096): 30S ribosomal protein S9 [K02996]
  rpsJ (HPF57_1276): 30S ribosomal protein S10 [K02946]
  rpsK (HPF57_1251): 30S ribosomal protein S11 [K02948]
  rpsL (HPF57_1158): 30S ribosomal protein S12 [K02950]
  rpsM (HPF57_1252): 30S ribosomal protein S13 [K02952]
  rpsN (HPF57_1262): 30S ribosomal protein S14 [K02954]
  rpsO (HPF57_0459): 30S ribosomal protein S15 [K02956]
  rpsP (HPF57_1113): 30S ribosomal protein S16 [K02959]
  rpsQ (HPF57_1266): 30S ribosomal protein S17 [K02961]
  rpsR (HPF57_1203): 30S ribosomal protein S18 [K02963]
  rpsS (HPF57_1271): 30S ribosomal protein S19 [K02965]
  rpsT (HPF57_0087): 30S ribosomal protein S20 [K02968]
  rpsU (HPF57_0587): 30S ribosomal protein S21 [K02970]
  rplA (HPF57_1162): 50S ribosomal protein L1 [K02863]
  rplB (HPF57_1272): 50S ribosomal protein L2 [K02886]
  rplC (HPF57_1275): 50S ribosomal protein L3 [K02906]
  rplD (HPF57_1274): 50S ribosomal protein L4 [K02926]
  rplE (HPF57_1263): 50S ribosomal protein L5 [K02931]
  rplF (HPF57_1260): 50S ribosomal protein L6 [K02933]
  rplI (HPF57_0544): 50S ribosomal protein L9 [K02939]
  rplJ (HPF57_1161): 50S ribosomal protein L10 [K02864]
  rplK (HPF57_1163): 50S ribosomal protein L11 [K02867]
  rplL (HPF57_1160): 50S ribosomal protein L7/L12 [K02935]
  rplM (HPF57_0097): 50S ribosomal protein L13 [K02871]
  rplN (HPF57_1265): 50S ribosomal protein L14 [K02874]
  rplO (HPF57_1257): 50S ribosomal protein L15 [K02876]
  rplP (HPF57_1268): 50S ribosomal protein L16 [K02878]
  rplQ (HPF57_1248): 50S ribosomal protein L17 [K02879]
  rplR (HPF57_1259): 50S ribosomal protein L18 [K02881]
  rplS (HPF57_1109): 50S ribosomal protein L19 [K02884]
  rplT (HPF57_0112): 50S ribosomal protein L20 [K02887]
  rplU (HPF57_0350): 50S ribosomal protein L21 [K02888]
  rplV (HPF57_1270): 50S ribosomal protein L22 [K02890]
  rplW (HPF57_1273): 50S ribosomal protein L23 [K02892]
  rplX (HPF57_1264): 50S ribosomal protein L24 [K02895]
  rplY (HPF57_1411): 50S ribosomal protein L25/general stress protein Ctc [K02897]
  rpmA (HPF57_0351): 50S ribosomal protein L27 [K02899]
  rpmB (HPF57_0522): 50S ribosomal protein L28 [K02902]
  rpmC (HPF57_1267): 50S ribosomal protein L29 [K02904]
  rpmE (HPF57_0578): 50S ribosomal protein L31 [K02909]
  rpmF (HPF57_0218): 50S ribosomal protein L32 [K02911]
  rpmG (HPF57_1166): 50S ribosomal protein L33 [K02913]
  rpmH (HPF57_1362): 50S ribosomal protein L34 [K02914]
  rpmI (HPF57_0113): 50S ribosomal protein L35 [K02916]
  rpmJ (HPF57_1253): hypothetical protein [K02919]

This pathway is Ribosome - Helicobacter pylori F57.
KEGG pathway hex03010
Class: Genetic Information Processing > Translation
